Transport, extracellular in Bacillus fordii DSM 16014 (part 1 of 2)
Subsystem of AGORA 1.03 Bacillus fordii DSM 16014, a genome-scale metabolic model of Bacillus fordii DSM 16014. It holds 180 reactions and 178 genes.

- 1,2-Diacyl-sn-glycerol (dioctadecanoyl, n-C18:0) [extracellular space] => 1,2-Diacyl-sn-glycerol (dioctadecanoyl, n-C18:0) [cytosol]. 1,2 diacylglycerol transport (extracellular to cytoplasm, n-C18:0), no gene assigned.
- meso-2,6-Diaminoheptanedioate [extracellular space] + proton [extracellular space] <=> meso-2,6-Diaminoheptanedioate [cytosol] + proton [cytosol]. meso-2,6-Diaminoheptanedioate transport via proton symport, reversible, no gene assigned.
- 3-Hydroxyphenylacetate [extracellular space] + proton [extracellular space] <=> 3-Hydroxyphenylacetate [cytosol] + proton [cytosol]. 3-Hydroxyphenylacetate transport in via proton symport reversible, no gene assigned.
- (3,4-dihydroxyphenyl)acetate [extracellular space] + proton [extracellular space] <=> (3,4-dihydroxyphenyl)acetate [cytosol] + proton [cytosol]. (3,4-dihydroxyphenyl)acetate transport in via proton symport reversible, no gene assigned.
- 3-methyl-2-oxopentanoate [extracellular space] + proton [extracellular space] <=> 3-methyl-2-oxopentanoate [cytosol] + proton [cytosol]. 3-Methyl-2-oxopentanoate transport via proton symport reversible, no gene assigned.
- 4-Aminobenzoate [extracellular space] + proton [extracellular space] => 4-Aminobenzoate [cytosol] + proton [cytosol]. 4-aminobenzoic acid transport via proton symport, no gene assigned.
- 4-hydroxybenzoate [extracellular space] + proton [extracellular space] <=> 4-hydroxybenzoate [cytosol] + proton [cytosol]. 4-Hydroxybenzoate transport via proton symport, no gene assigned.
- acetoacetate [extracellular space] + proton [extracellular space] <=> acetoacetate [cytosol] + proton [cytosol]. Acetoacetate Transport via Proton Symport, encoded by g.29556.CDS.2274 or g.29556.CDS.1892.
- acetaldehyde [extracellular space] <=> acetaldehyde [cytosol]. Acetaldehyde Reversible Transport, no gene assigned.
- N-acetyl-D-glucosamine [extracellular space] + proton [extracellular space] <=> N-acetyl-D-glucosamine [cytosol] + proton [cytosol]. acgam[c] transport via proton symport, no gene assigned.
- N-acetyl-D-glucosamine [extracellular space] + Phosphoenolpyruvate [cytosol] => N-acetyl-D-glucosamine 6-phosphate(2-) [cytosol] + pyruvate [cytosol]. N-Acetyl-D-glucosamine transport via PEP:Pyr PTS, encoded by unknown genes and g.29556.CDS.3502 and g.29556.CDS.3125.
- acetate [extracellular space] + proton [extracellular space] <=> acetate [cytosol] + proton [cytosol]. Acetate Reversible Transport via Proton Symport, no gene assigned.
- Adenosylcobalamin [extracellular space] + ATP [cytosol] + Water [cytosol] => Adenosylcobalamin [cytosol] + ADP [cytosol] + proton [cytosol] + hydrogenphosphate [cytosol]. Adenosylcobalamin transport via ABC system, encoded by g.29556.CDS.40 and g.29556.CDS.212 and (g.29556.CDS.1642 or g.29556.CDS.519).
- 2-Oxoglutarate [extracellular space] + proton [extracellular space] <=> 2-Oxoglutarate [cytosol] + proton [cytosol]. 2-oxoglutarate reversible transport via symport, no gene assigned.
- L-alanyl-L-aspartate [extracellular space] + ATP [cytosol] + Water [cytosol] => ADP [cytosol] + L-alanyl-L-aspartate [cytosol] + proton [cytosol] + hydrogenphosphate [cytosol]. L-alanyl-L-aspartate transport via ABC system, encoded by (g.29556.CDS.1201 or g.29556.CDS.1227 or g.29556.CDS.2979 or g.29556.CDS.3265 or g.29556.CDS.2727 or g.29556.CDS.1199) or (g.29556.CDS.1143 or g.29556.CDS.3556) or (g.29556.CDS.1128 or g.29556.CDS.1925 or g.29556.CDS.2744 or g.29556.CDS.1788 or g.29556.CDS.3834 or g.29556.CDS.3723) or (g.29556.CDS.2867 or g.29556.CDS.1590) or (g.29556.CDS.3753 or g.29556.CDS.1034 or g.29556.CDS.1407).
- L-alanyl-L-glutamine [extracellular space] + ATP [cytosol] + Water [cytosol] => ADP [cytosol] + L-alanyl-L-glutamine [cytosol] + proton [cytosol] + hydrogenphosphate [cytosol]. L-alanyl-L-glutamine transport via ABC system, encoded by (g.29556.CDS.1199 or g.29556.CDS.3265 or g.29556.CDS.2727 or g.29556.CDS.2979 or g.29556.CDS.1201 or g.29556.CDS.1227) or (g.29556.CDS.1143 or g.29556.CDS.3556) or (g.29556.CDS.3834 or g.29556.CDS.3723 or g.29556.CDS.2744 or g.29556.CDS.1788 or g.29556.CDS.1925 or g.29556.CDS.1128) or (g.29556.CDS.1590 or g.29556.CDS.2867) or (g.29556.CDS.1034 or g.29556.CDS.3753 or g.29556.CDS.1407).
- L-alanyl-L-glutamate [extracellular space] + ATP [cytosol] + Water [cytosol] => ADP [cytosol] + L-alanyl-L-glutamate [cytosol] + proton [cytosol] + hydrogenphosphate [cytosol]. L-alanyl-L-glutamate transport via ABC system, encoded by (g.29556.CDS.2727 or g.29556.CDS.3265 or g.29556.CDS.1199 or g.29556.CDS.1227 or g.29556.CDS.1201 or g.29556.CDS.2979) or (g.29556.CDS.3556 or g.29556.CDS.1143) or (g.29556.CDS.1925 or g.29556.CDS.1128 or g.29556.CDS.2744 or g.29556.CDS.1788 or g.29556.CDS.3723 or g.29556.CDS.3834) or (g.29556.CDS.2867 or g.29556.CDS.1590) or (g.29556.CDS.3753 or g.29556.CDS.1034 or g.29556.CDS.1407).
- L-alanylglycine [extracellular space] + ATP [cytosol] + Water [cytosol] => ADP [cytosol] + L-alanylglycine [cytosol] + proton [cytosol] + hydrogenphosphate [cytosol]. L-alanylglycine transport via ABC system, encoded by (g.29556.CDS.1199 or g.29556.CDS.3265 or g.29556.CDS.2727 or g.29556.CDS.2979 or g.29556.CDS.1201 or g.29556.CDS.1227) or (g.29556.CDS.3556 or g.29556.CDS.1143) or (g.29556.CDS.3834 or g.29556.CDS.3723 or g.29556.CDS.1925 or g.29556.CDS.1128 or g.29556.CDS.2744 or g.29556.CDS.1788) or (g.29556.CDS.1590 or g.29556.CDS.2867) or (g.29556.CDS.1407 or g.29556.CDS.1034 or g.29556.CDS.3753).
- L-alanyl-L-histidine [extracellular space] + ATP [cytosol] + Water [cytosol] => ADP [cytosol] + L-alanyl-L-histidine [cytosol] + proton [cytosol] + hydrogenphosphate [cytosol]. L-alanyl-L-histidine transport via ABC system, encoded by (g.29556.CDS.2727 or g.29556.CDS.3265 or g.29556.CDS.1199 or g.29556.CDS.1227 or g.29556.CDS.1201 or g.29556.CDS.2979) or (g.29556.CDS.3556 or g.29556.CDS.1143) or (g.29556.CDS.1925 or g.29556.CDS.1128 or g.29556.CDS.2744 or g.29556.CDS.1788 or g.29556.CDS.3723 or g.29556.CDS.3834) or (g.29556.CDS.1590 or g.29556.CDS.2867) or (g.29556.CDS.3753 or g.29556.CDS.1034 or g.29556.CDS.1407).
- L-alanyl-L-leucine [extracellular space] + ATP [cytosol] + Water [cytosol] => ADP [cytosol] + L-alanyl-L-leucine [cytosol] + proton [cytosol] + hydrogenphosphate [cytosol]. L-alanyl-L-leucine transport via ABC system, encoded by (g.29556.CDS.2727 or g.29556.CDS.3265 or g.29556.CDS.1199 or g.29556.CDS.1227 or g.29556.CDS.1201 or g.29556.CDS.2979) or (g.29556.CDS.3556 or g.29556.CDS.1143) or (g.29556.CDS.1925 or g.29556.CDS.1128 or g.29556.CDS.1788 or g.29556.CDS.2744 or g.29556.CDS.3723 or g.29556.CDS.3834) or (g.29556.CDS.1590 or g.29556.CDS.2867) or (g.29556.CDS.1407 or g.29556.CDS.3753 or g.29556.CDS.1034).
- L-alanyl-L-threonine [extracellular space] + ATP [cytosol] + Water [cytosol] => ADP [cytosol] + L-alanyl-L-threonine [cytosol] + proton [cytosol] + hydrogenphosphate [cytosol]. L-alanyl-L-threonine transport via ABC system, encoded by (g.29556.CDS.1227 or g.29556.CDS.1201 or g.29556.CDS.2979 or g.29556.CDS.2727 or g.29556.CDS.3265 or g.29556.CDS.1199) or (g.29556.CDS.3556 or g.29556.CDS.1143) or (g.29556.CDS.1925 or g.29556.CDS.1128 or g.29556.CDS.2744 or g.29556.CDS.1788 or g.29556.CDS.3723 or g.29556.CDS.3834) or (g.29556.CDS.2867 or g.29556.CDS.1590) or (g.29556.CDS.1407 or g.29556.CDS.3753 or g.29556.CDS.1034).
- L-alanine [extracellular space] + proton [extracellular space] <=> L-alanine [cytosol] + proton [cytosol]. L-Alanine Reversible Transport via Proton Symport, no gene assigned.
- L-alanine [extracellular space] + Sodium [extracellular space] <=> L-alanine [cytosol] + Sodium [cytosol]. Alanine-Sodium symporter, encoded by g.29556.CDS.2880 or g.29556.CDS.2446.
- Allantoin [extracellular space] + proton [extracellular space] <=> Allantoin [cytosol] + proton [cytosol]. Allatoin transport in via proton symport, encoded by g.29556.CDS.2705 or g.29556.CDS.1356.
- AMP [extracellular space] + proton [extracellular space] => AMP [cytosol] + proton [cytosol]. AMP transport in via proton symport, irreversible, no gene assigned.
- Arbutin [extracellular space] + Phosphoenolpyruvate [cytosol] => Arbutin 6-phosphate [cytosol] + pyruvate [cytosol]. arbutin transport via PEP:Pyr PTS, encoded by unknown genes and g.29556.CDS.3502 and unknown gene and g.29556.CDS.3125.
- L-arabinose [extracellular space] + ATP [cytosol] + Water [cytosol] => ADP [cytosol] + L-arabinose [cytosol] + proton [cytosol] + hydrogenphosphate [cytosol]. L-arabinose transport via ABC system (EC 3.6.3.17), encoded by g.29556.CDS.3079.
- L-argininium(1+) [extracellular space] + proton [extracellular space] => L-argininium(1+) [cytosol] + proton [cytosol]. L arginine transport in via proton symport, encoded by g.29556.CDS.902.
- Arsenobetaine [extracellular space] + ATP [cytosol] + Water [cytosol] => ADP [cytosol] + Arsenobetaine [cytosol] + proton [cytosol] + hydrogenphosphate [cytosol]. arsenobetaine transport in via ABC system, encoded by g.29556.CDS.2725 and unknown genes.
- Arsenobetaine [extracellular space] + proton [extracellular space] <=> Arsenobetaine [cytosol] + proton [cytosol]. arsenobetaine transport in via proton symport, encoded by g.29556.CDS.1536 or g.29556.CDS.1930 or g.29556.CDS.624 or g.29556.CDS.1684 or g.29556.CDS.1947 or g.29556.CDS.1202 or g.29556.CDS.2282.
- L-asparagine [extracellular space] + proton [extracellular space] <=> L-asparagine [cytosol] + proton [cytosol]. L-asparagine reversible transport via proton symport, no gene assigned.
- arsenite [extracellular space] <=> arsenite [cytosol]. arsenite transport via diffusion, encoded by g.29556.CDS.1109.
- arsenate [extracellular space] <=> arsenate [cytosol]. Arsenate transport via permease, encoded by g.29556.CDS.1109.
- L-aspartate(1-) [extracellular space] + proton [extracellular space] <=> L-aspartate(1-) [cytosol] + proton [cytosol]. L-aspartate reversible transport via proton symport, no gene assigned.
- ATP [cytosol] + Biotin [extracellular space] + Water [cytosol] => ADP [cytosol] + Biotin [cytosol] + proton [cytosol] + hydrogenphosphate [cytosol]. Biotin transport via ABC system, encoded by g.29556.CDS.1443 or g.29556.CDS.1591.
- ATP [cytosol] + butanesulfonate [extracellular space] + Water [cytosol] => ADP [cytosol] + butanesulfonate [cytosol] + proton [cytosol] + hydrogenphosphate [cytosol]. butanesulfonate transport via ABC system, encoded by unknown genes and g.29556.CDS.2534.
- butyrate [extracellular space] + proton [extracellular space] => butyrate [cytosol] + proton [cytosol]. Butyrate transport via proton symport, encoded by g.29556.CDS.1892 or g.29556.CDS.2274.
- calcium(2+) [extracellular space] + proton [cytosol] => calcium(2+) [cytosol] + proton [extracellular space]. Calcium transport via proton antiport, irreversible, encoded by g.29556.CDS.3944.
- ATP [cytosol] + Cob(I)alamin [extracellular space] + Water [cytosol] => ADP [cytosol] + Cob(I)alamin [cytosol] + proton [cytosol] + hydrogenphosphate [cytosol]. Cob(1)alamin transport via ABC system (EC 3.6.3.33), encoded by (g.29556.CDS.1642 or g.29556.CDS.519) and g.29556.CDS.212 and unknown gene and g.29556.CDS.40.
- ATP [cytosol] + Cob(II)alamin [extracellular space] + Water [cytosol] => ADP [cytosol] + Cob(II)alamin [cytosol] + proton [cytosol] + hydrogenphosphate [cytosol]. Cob(II)alamin transport via ABC system, encoded by g.29556.CDS.40 and g.29556.CDS.212 and (g.29556.CDS.1642 or g.29556.CDS.519).
- ATP [cytosol] + Cadmium [cytosol] + Water [cytosol] => ADP [cytosol] + Cadmium [extracellular space] + proton [cytosol] + hydrogenphosphate [cytosol]. cadmium transport out via ABC system (EC 3.6.3.3, 3.6.3.46), encoded by g.29556.CDS.4267 or g.29556.CDS.2840 or g.29556.CDS.4045.
- Cadmium [cytosol] + proton [extracellular space] + potassium [extracellular space] <=> Cadmium [extracellular space] + proton [cytosol] + potassium [cytosol]. cadmium transport out via antiport, reversible, encoded by g.29556.CDS.1620.
- potassium [extracellular space] <=> potassium [cytosol]. potassium transport via uniport reversible (facilitated diffusion), encoded by g.29556.CDS.1297 or g.29556.CDS.1004.
- proton [extracellular space] + potassium [cytosol] => proton [cytosol] + potassium [extracellular space]. potassium proton antiporter irreversible, encoded by g.29556.CDS.4487 or (g.29556.CDS.4401 or g.29556.CDS.2646).
- proton [extracellular space] + potassium [extracellular space] + Zinc [cytosol] <=> proton [cytosol] + potassium [cytosol] + Zinc [extracellular space]. Zinc transport out via antiport, encoded by g.29556.CDS.1620.
- ATP [cytosol] + Water [cytosol] + Zinc [extracellular space] => ADP [cytosol] + proton [cytosol] + hydrogenphosphate [cytosol] + Zinc [cytosol]. zinc transport via ABC system (EC 3.6.3.5), encoded by (g.29556.CDS.3162 or g.29556.CDS.3229) and (g.29556.CDS.3333 or g.29556.CDS.3358) and g.29556.CDS.3960.
- ATP [cytosol] + L-cysteinylglycine [extracellular space] + Water [cytosol] => ADP [cytosol] + L-cysteinylglycine [cytosol] + proton [cytosol] + hydrogenphosphate [cytosol]. L-cysteinylglycine transport via ABC system, encoded by (g.29556.CDS.1227 or g.29556.CDS.1201 or g.29556.CDS.2979 or g.29556.CDS.2727 or g.29556.CDS.3265 or g.29556.CDS.1199) or (g.29556.CDS.1143 or g.29556.CDS.3556) or (g.29556.CDS.3834 or g.29556.CDS.3723 or g.29556.CDS.2744 or g.29556.CDS.1788 or g.29556.CDS.1925 or g.29556.CDS.1128) or (g.29556.CDS.1590 or g.29556.CDS.2867) or (g.29556.CDS.1407 or g.29556.CDS.3753 or g.29556.CDS.1034).
- Choline [extracellular space] + proton [extracellular space] <=> Choline [cytosol] + proton [cytosol]. choline transport via proton symport, reversible, encoded by g.29556.CDS.961 or g.29556.CDS.2431.
- Citrate-Mg [extracellular space] + proton [extracellular space] => Citrate-Mg [cytosol] + proton [cytosol]. citrate-Mg transport in via proton symport, encoded by g.29556.CDS.2828.
- carbon dioxide [extracellular space] <=> carbon dioxide [cytosol]. CO2 Transporter via Diffusion, encoded by unknown gene.
- chromate [cytosol] + proton [extracellular space] <=> chromate [extracellular space] + proton [cytosol]. chromate transport out via proton antiport, encoded by g.29556.CDS.1247 or g.29556.CDS.1409 or g.29556.CDS.1006 or g.29556.CDS.1281.
- cytosine [extracellular space] + proton [extracellular space] => cytosine [cytosol] + proton [cytosol]. cytosine transport in via proton symport, encoded by (unknown gene and g.29556.CDS.1838) or (g.29556.CDS.2705 or g.29556.CDS.1356).
- ATP [cytosol] + crotonobetaine [extracellular space] + Water [cytosol] => ADP [cytosol] + crotonobetaine [cytosol] + proton [cytosol] + hydrogenphosphate [cytosol]. Crotono-betaine ABC transport, encoded by unknown gene and g.29556.CDS.2725 and unknown gene.
- L-cysteine [extracellular space] + proton [extracellular space] <=> L-cysteine [cytosol] + proton [cytosol]. L-cysteine reversible transport via proton symport, no gene assigned.
- D-alanine [extracellular space] + proton [extracellular space] <=> D-alanine [cytosol] + proton [cytosol]. D-Alanine Transport via Proton Symport, encoded by g.29556.CDS.2214 or (g.29556.CDS.2214 and unknown gene).
- Deoxycytidine [extracellular space] + proton [extracellular space] <=> Deoxycytidine [cytosol] + proton [cytosol]. deoxycytidine transport in via proton symport reversible, no gene assigned.
- ATP [cytosol] + 2-deoxy-D-ribose [extracellular space] + Water [cytosol] => ADP [cytosol] + 2-deoxy-D-ribose [cytosol] + proton [cytosol] + hydrogenphosphate [cytosol]. Deoxyribose transport via ABC system, encoded by g.29556.CDS.2958 and unknown genes and g.29556.CDS.2853.
- proton [extracellular space] + D-serine [extracellular space] <=> proton [cytosol] + D-serine [cytosol]. d_Serine transport via proton symport, encoded by g.29556.CDS.2214.
- proton [extracellular space] + (R)-lactate [extracellular space] <=> proton [cytosol] + (R)-lactate [cytosol]. D-Lactate Transport via Proton Symport, no gene assigned.
- ATP [cytosol] + ethanesulfonate [extracellular space] + Water [cytosol] => ADP [cytosol] + ethanesulfonate [cytosol] + proton [cytosol] + hydrogenphosphate [cytosol]. ethanesulfonate transport via ABC system, encoded by unknown genes and g.29556.CDS.2534.
- ATP [cytosol] + Fe2+ [extracellular space] + Water [cytosol] => ADP [cytosol] + Fe2+ [cytosol] + proton [cytosol] + hydrogenphosphate [cytosol]. iron (II) transport via ABC system, no gene assigned.
- 2 Fe2+ + proton + Nicotinamide adenine dinucleotide <=> 2 Fe3+ + Nicotinamide adenine dinucleotide - reduced in the cytosol. Fe2 NAD oxidoreductase, encoded by g.29556.CDS.2684.
- ATP [cytosol] + Fe3+ [extracellular space] + Water [cytosol] => ADP [cytosol] + Fe3+ [cytosol] + proton [cytosol] + hydrogenphosphate [cytosol]. iron (III) transport via ABC system (EC 3.6.3.30), encoded by unknown gene.
- D-Fructose [extracellular space] + Phosphoenolpyruvate [cytosol] => D-Fructose 1-phosphate [cytosol] + pyruvate [cytosol]. D-fructose transport via PEP:Pyr PTS, encoded by unknown gene and g.29556.CDS.3125 and unknown genes and g.29556.CDS.3502.
- Fumarate [extracellular space] + proton [extracellular space] <=> Fumarate [cytosol] + proton [cytosol]. fumarate reversible transport via symport, encoded by g.29556.CDS.2868 or g.29556.CDS.158 or g.29556.CDS.3987.
- galactitol [extracellular space] + Phosphoenolpyruvate [cytosol] => Galactitol 1-phosphate [cytosol] + pyruvate [cytosol]. Galactitol transport via PEP:Pyr PTS, encoded by g.29556.CDS.3412 and g.29556.CDS.3585 and g.29556.CDS.3502 and g.29556.CDS.3062 and g.29556.CDS.3125.
- D-Glucosamine [extracellular space] + Phosphoenolpyruvate [cytosol] => D-Glucosamine 6-phosphate [cytosol] + pyruvate [cytosol]. D-glucosamine transport via PEP:Pyr PTS, encoded by g.29556.CDS.3125 and g.29556.CDS.3502.
- ATP [cytosol] + gamma-butyrobetaine [extracellular space] + Water [cytosol] => ADP [cytosol] + gamma-butyrobetaine [cytosol] + proton [cytosol] + hydrogenphosphate [cytosol]. gbbtn[c] ABC transport, encoded by unknown gene and g.29556.CDS.2725 and unknown gene.
- glycolaldehyde [extracellular space] <=> glycolaldehyde [cytosol]. Glycoaldehydye reversible transport, no gene assigned.
- ATP [cytosol] + D-glucose [extracellular space] + Water [cytosol] => ADP [cytosol] + D-glucose [cytosol] + proton [cytosol] + hydrogenphosphate [cytosol]. D-glucose transport via ABC system (EC 3.6.3.17), encoded by g.29556.CDS.3079.
- D-glucose [extracellular space] + Phosphoenolpyruvate [cytosol] => D-Glucose 6-phosphate [cytosol] + pyruvate [cytosol]. D-glucose transport via PEP:Pyr PTS, encoded by g.29556.CDS.3502 and unknown gene and g.29556.CDS.3125 and unknown genes.
- ATP [cytosol] + L-glutamine [extracellular space] + Water [cytosol] => ADP [cytosol] + L-glutamine [cytosol] + proton [cytosol] + hydrogenphosphate [cytosol]. L-glutamine transport via ABC system (EC 3.6.3.21), encoded by g.29556.CDS.1377 and g.29556.CDS.3452 and (g.29556.CDS.2007 or g.29556.CDS.3452).
- L-glutamine [extracellular space] + proton [extracellular space] <=> L-glutamine [cytosol] + proton [cytosol]. L-glutamine reversible transport via proton symport, no gene assigned.
- L-glutamate(1-) [extracellular space] + proton [extracellular space] <=> L-glutamate(1-) [cytosol] + proton [cytosol]. L-glutamate transport via proton symport, reversible, encoded by g.29556.CDS.3292 or g.29556.CDS.1355 or g.29556.CDS.896 or g.29556.CDS.59 or g.29556.CDS.1710.
- ATP [cytosol] + Glycyl-L-asparagine [extracellular space] + Water [cytosol] => ADP [cytosol] + Glycyl-L-asparagine [cytosol] + proton [cytosol] + hydrogenphosphate [cytosol]. Glycyl-L-asparagine transport via ABC system, encoded by (g.29556.CDS.1199 or g.29556.CDS.3265 or g.29556.CDS.2727 or g.29556.CDS.2979 or g.29556.CDS.1201 or g.29556.CDS.1227) or (g.29556.CDS.3556 or g.29556.CDS.1143) or (g.29556.CDS.3834 or g.29556.CDS.3723 or g.29556.CDS.1128 or g.29556.CDS.1925 or g.29556.CDS.2744 or g.29556.CDS.1788) or (g.29556.CDS.1590 or g.29556.CDS.2867) or (g.29556.CDS.1407 or g.29556.CDS.3753 or g.29556.CDS.1034).
- ATP [cytosol] + Glycyl-L-aspartate [extracellular space] + Water [cytosol] => ADP [cytosol] + Glycyl-L-aspartate [cytosol] + proton [cytosol] + hydrogenphosphate [cytosol]. Glycyl-L-aspartate transport via ABC system, encoded by (g.29556.CDS.2727 or g.29556.CDS.3265 or g.29556.CDS.1199 or g.29556.CDS.1227 or g.29556.CDS.1201 or g.29556.CDS.2979) or (g.29556.CDS.1143 or g.29556.CDS.3556) or (g.29556.CDS.3834 or g.29556.CDS.3723 or g.29556.CDS.2744 or g.29556.CDS.1788 or g.29556.CDS.1128 or g.29556.CDS.1925) or (g.29556.CDS.1590 or g.29556.CDS.2867) or (g.29556.CDS.1407 or g.29556.CDS.1034 or g.29556.CDS.3753).
- ATP [cytosol] + glycine betaine [extracellular space] + Water [cytosol] => ADP [cytosol] + glycine betaine [cytosol] + proton [cytosol] + hydrogenphosphate [cytosol]. Glycine betaine transport via ABC system, encoded by (unknown gene and g.29556.CDS.2725 and unknown gene) or g.29556.CDS.2876 or g.29556.CDS.2648 or g.29556.CDS.2725.
- glycine betaine [extracellular space] + proton [extracellular space] <=> glycine betaine [cytosol] + proton [cytosol]. Glycine betaine transport via proton symport, reversible, encoded by g.29556.CDS.624 or g.29556.CDS.1930 or g.29556.CDS.1536 or g.29556.CDS.1684 or g.29556.CDS.1947 or g.29556.CDS.1202 or g.29556.CDS.2282.
- ATP [cytosol] + Glycerol 3-phosphate [extracellular space] + Water [cytosol] => ADP [cytosol] + Glycerol 3-phosphate [cytosol] + proton [cytosol] + hydrogenphosphate [cytosol]. sn-Glycerol 3-phosphate transport via ABC system (EC 3.6.3.20), encoded by g.29556.CDS.3963.
- ATP [cytosol] + Gly-Cys [extracellular space] + Water [cytosol] => ADP [cytosol] + Gly-Cys [cytosol] + proton [cytosol] + hydrogenphosphate [cytosol]. Gly-Cys ABC transporter, encoded by (g.29556.CDS.1227 or g.29556.CDS.1201 or g.29556.CDS.2979 or g.29556.CDS.2727 or g.29556.CDS.3265 or g.29556.CDS.1199) or (g.29556.CDS.3556 or g.29556.CDS.1143) or (g.29556.CDS.1128 or g.29556.CDS.1925 or g.29556.CDS.2744 or g.29556.CDS.1788 or g.29556.CDS.3723 or g.29556.CDS.3834) or (g.29556.CDS.2867 or g.29556.CDS.1590) or (g.29556.CDS.3753 or g.29556.CDS.1034 or g.29556.CDS.1407).
- Glycerol [cytosol] <=> Glycerol [extracellular space]. Glycerol Transport via Channel, no gene assigned.
- ATP [cytosol] + Glycyl-L-glutamine [extracellular space] + Water [cytosol] => ADP [cytosol] + Glycyl-L-glutamine [cytosol] + proton [cytosol] + hydrogenphosphate [cytosol]. Glycyl-L-glutamine transport via ABC system, encoded by (g.29556.CDS.2979 or g.29556.CDS.1201 or g.29556.CDS.1227 or g.29556.CDS.1199 or g.29556.CDS.3265 or g.29556.CDS.2727) or (g.29556.CDS.1143 or g.29556.CDS.3556) or (g.29556.CDS.3723 or g.29556.CDS.3834 or g.29556.CDS.1925 or g.29556.CDS.1128 or g.29556.CDS.2744 or g.29556.CDS.1788) or (g.29556.CDS.1590 or g.29556.CDS.2867) or (g.29556.CDS.1034 or g.29556.CDS.3753 or g.29556.CDS.1407).
- ATP [cytosol] + Glycyl-L-glutamate [extracellular space] + Water [cytosol] => ADP [cytosol] + Glycyl-L-glutamate [cytosol] + proton [cytosol] + hydrogenphosphate [cytosol]. Glycyl-L-glutamate transport via ABC system, encoded by (g.29556.CDS.1199 or g.29556.CDS.3265 or g.29556.CDS.2727 or g.29556.CDS.2979 or g.29556.CDS.1201 or g.29556.CDS.1227) or (g.29556.CDS.1143 or g.29556.CDS.3556) or (g.29556.CDS.3834 or g.29556.CDS.3723 or g.29556.CDS.2744 or g.29556.CDS.1788 or g.29556.CDS.1925 or g.29556.CDS.1128) or (g.29556.CDS.1590 or g.29556.CDS.2867) or (g.29556.CDS.1034 or g.29556.CDS.3753 or g.29556.CDS.1407).
- Glycylleucine [extracellular space] + proton [extracellular space] => Glycylleucine [cytosol] + proton [cytosol]. Transport of Glycylleucine by the Apical Pept1 Amino Acid Transporters, encoded by (g.29556.CDS.1227 or g.29556.CDS.1201 or g.29556.CDS.2979 or g.29556.CDS.2727 or g.29556.CDS.3265 or g.29556.CDS.1199) or (g.29556.CDS.3556 or g.29556.CDS.1143) or (g.29556.CDS.3723 or g.29556.CDS.3834 or g.29556.CDS.1788 or g.29556.CDS.2744 or g.29556.CDS.1925 or g.29556.CDS.1128) or (g.29556.CDS.2867 or g.29556.CDS.1590) or (g.29556.CDS.1407 or g.29556.CDS.1034 or g.29556.CDS.3753).
- ATP [cytosol] + Glycyl-L-methionine [extracellular space] + Water [cytosol] => ADP [cytosol] + Glycyl-L-methionine [cytosol] + proton [cytosol] + hydrogenphosphate [cytosol]. Glycyl-L-methionine transport via ABC system, encoded by (g.29556.CDS.2979 or g.29556.CDS.1201 or g.29556.CDS.1227 or g.29556.CDS.1199 or g.29556.CDS.3265 or g.29556.CDS.2727) or (g.29556.CDS.3556 or g.29556.CDS.1143) or (g.29556.CDS.2744 or g.29556.CDS.1788 or g.29556.CDS.1925 or g.29556.CDS.1128 or g.29556.CDS.3723 or g.29556.CDS.3834) or (g.29556.CDS.2867 or g.29556.CDS.1590) or (g.29556.CDS.3753 or g.29556.CDS.1034 or g.29556.CDS.1407).